One subsystem of Path2Models BMID000000142338, a genome-scale metabolic model of Escherichia coli (strain B / BL21-DE3): 12 reactions and 16 genes.
The model assigns no subsystems; reactions are grouped by the KEGG pathway of their KEGG reaction, so a group may be only a fragment of its pathway. Arrows are two-way because the pipeline did not curate directions.

reaction | equation | compartment | EC | gene rule | PMID
S-adenosylmethioninamine:spermidine 3-aminopropyltransferase | H(+) + 5'-S-methyl-5'-thioadenosine + spermine(4+) ⇌ spermidine(3+) + S-adenosylmethioninaminium | intracellular | 2.5.1.16, 2.5.1.22 | ECD_00120 | -
3-Hydroxypropionyl-CoA hydro-lyase | H2O + acryloyl-CoA(4-) ⇌ 3-hydroxypropanoyl-CoA(4-) | intracellular | 4.2.1.116, 4.2.1.17 | ECD_02265 or ECD_03737 | -
beta-alanine:2-oxoglutarate aminotransferase | 3-oxopropanoate + L-glutamate ⇌ beta-alanine zwitterion + 2-oxoglutarate | intracellular | 2.6.1.19, 2.6.1.55 | ECD_01279 or MetaCyc_GIYE_2529_MONOMER | -
(R)-Pantoate:beta-alanine ligase (AMP-forming) | H(+) + diphosphate(3-) + AMP + (R)-pantothenate ⇌ beta-alanine zwitterion + ATP + (R)-pantoate | intracellular | 6.3.2.1 | ECD_00132 or MetaCyc_GIYE_132_MONOMER | -
L-aspartate 1-carboxy-lyase (beta-alanine-forming) | H(+) + L-aspartate(1-) ⇌ CO(2) + beta-alanine zwitterion | intracellular | 4.1.1.11, 4.1.1.15 | ECD_01451 or ECD_03365 or ECD_00130 or MetaCyc_GIYE_130_MONOMER | -
L-Alanine:3-oxopropanoate aminotransferase | 3-oxopropanoate + L-alanine zwitterion ⇌ beta-alanine zwitterion + pyruvate | intracellular | 2.6.1.18 | ECD_01279 | -
N-Carbamoyl-beta-alanine amidohydrolase | 2 H(+) + H2O + N-carbamoyl-beta-alaninate ⇌ CO(2) + beta-alanine zwitterion + NH4(+) | intracellular | 3.5.1.6 | - | -
primary-amine oxidase | H2O + propane-1,3-diamine + dioxygen ⇌ NH4(+) + hydrogen peroxide + 3-ammoniopropanal | intracellular | 1.4.3.21, 1.4.3.22, 1.4.3.6 | ECD_01358 | -
5,6-Dihydrouracil:NADP+ oxidoreductase | H(+) + uracil + NADPH ⇌ NADP(+) + 5,6-dihydrouracil | intracellular | 1.3.1.1, 1.3.1.2 | - | -
5,6-Dihydrouracil amidohydrolase | H2O + 5,6-dihydrouracil ⇌ H(+) + N-carbamoyl-beta-alaninate | intracellular | 3.5.2.2 | ECD_02706 or MetaCyc_GIYE_2726_MONOMER | -
5,6-Dihydrouracil:NAD+ oxidoreductase | H(+) + NADH(2-) + uracil ⇌ 5,6-dihydrouracil + NAD(+) | intracellular | 1.3.1.1 | MetaCyc_GIYE_2073_MONOMER | -
4-aminobutanal:NAD+ 1-oxidoreductase | H2O + 4-ammoniobutanal + NAD(+) ⇌ 2 H(+) + NADH(2-) + 4-aminobutanoate | intracellular | 1.2.1.-, 1.2.1.19, 1.2.1.3 | ECD_01401 | -

Genes: ECD_02706, MetaCyc_GIYE_2726_MONOMER, ECD_01401, ECD_00120, ECD_02265, ECD_03737, ECD_01279, MetaCyc_GIYE_2529_MONOMER, ECD_00132, MetaCyc_GIYE_132_MONOMER, ECD_01451, ECD_03365, ECD_00130, MetaCyc_GIYE_130_MONOMER, ECD_01358, MetaCyc_GIYE_2073_MONOMER

Subsystem: beta-Alanine metabolism